AGORA2 Escherichia coli P0302293 2: Histidine metabolism
Organism: Escherichia coli P0302293 2
12 reactions and 9 genes.

1. ATP phosphoribosyltransferase (ATPPRT), EC 2.4.2.17
   ATP + 5-Phospho-alpha-D-ribose 1-diphosphate -> Diphosphate + 1-(5-Phosphoribosyl)-ATP  (cytosol)
   Genes: 1116073.3.2306_1.peg

2. phosphoribosyl-ATP pyrophosphatase (PRATPP), EC 3.6.1.31
   Water + 1-(5-Phosphoribosyl)-ATP -> proton + Diphosphate + 1-(5-Phosphoribosyl)-AMP  (cytosol)
   Genes: 1116073.3.2313_5_4.peg

3. phosphoribosyl-AMP cyclohydrolase (PRAMPC), EC 3.5.4.19
   Water + 1-(5-Phosphoribosyl)-AMP -> 1-(5-Phosphoribosyl)-5-[(5-phosphoribosylamino)methylideneamino]imidazole-4-carboxamide  (cytosol)
   Genes: 1116073.3.2313_5_4.peg

4. 1-(5-phosphoribosyl)-5-[(5-phosphoribosylamino)methylideneamino)imidazole-4-carboxamide isomerase (PRMICI), EC 5.3.1.16
   1-(5-Phosphoribosyl)-5-[(5-phosphoribosylamino)methylideneamino]imidazole-4-carboxamide <-> 5-[(5-phospho-1-deoxyribulos-1-ylamino)methylideneamino]-1-(5-phosphoribosyl)imidazole-4-carboxamide  (cytosol)
   Genes: 1116073.3.2311_6.peg

5. Imidazole-glycerol-3-phosphate synthase (IG3PS), EC 2.4.2.-
   L-glutamine + 5-[(5-phospho-1-deoxyribulos-1-ylamino)methylideneamino]-1-(5-phosphoribosyl)imidazole-4-carboxamide -> 5-Amino-1-(5-Phospho-D-ribosyl)imidazole-4-carboxamide + D-erythro-1-(Imidazol-4-yl)glycerol 3-phosphate + L-glutamate + proton  (cytosol)
   Genes: 1116073.3.2310_7.peg

6. imidazoleglycerol-phosphate dehydratase (IGPDH), EC 4.2.1.19
   D-erythro-1-(Imidazol-4-yl)glycerol 3-phosphate -> Water + 3-(Imidazol-4-yl)-2-oxopropyl phosphate  (cytosol)
   Genes: 1116073.3.2309_11_8.peg

7. Histidinol-phosphate aminotransferase (EC 2.6.1.9) (HSTPTr)
   2-Oxoglutarate + L-Histidinol phosphate <-> L-glutamate + 3-(Imidazol-4-yl)-2-oxopropyl phosphate  (cytosol)
   Genes: 1116073.3.2308_9.peg

8. histidinol-phosphatase (HISTP), EC 3.1.3.15
   Water + L-Histidinol phosphate -> L-Histidinol + hydrogenphosphate  (cytosol)
   Genes: 1116073.3.2309_11_8.peg

9. histidinol dehydrogenase (HISTD), EC 1.1.1.23
   Water + L-Histidinol + 2 Nicotinamide adenine dinucleotide -> 3 proton + L-histidine + 2 Nicotinamide adenine dinucleotide - reduced  (cytosol)
   Genes: 1116073.3.2307_15.peg

10. L-histidinol:NAD+ oxidoreductase (HISTDOX)
   L-Histidinol + Nicotinamide adenine dinucleotide <-> proton + L-Histidinal + Nicotinamide adenine dinucleotide - reduced  (cytosol)
   Genes: ECP03022932_RS13135

11. L-histidinal:NAD+ oxidoreductase (HISTLOX)
   Water + L-Histidinal + Nicotinamide adenine dinucleotide -> 2 proton + L-histidine + Nicotinamide adenine dinucleotide - reduced  (cytosol)
   Genes: ECP03022932_RS13135

12. iad[c] amidohydrolase (INHINDH), EC 3.5.1.4
   Water + Indole-3-acetamide -> indole-3-acetate + Ammonium  (cytosol)
   Genes: ECP03022932_RS22685